One subsystem of AGORA2 Lactobacillus paracasei UCD174, a genome-scale metabolic model of Lactobacillus paracasei UCD174, version 2.01: 10 reactions and 13 genes.
Reactions are grouped by the subsystem they have in other AGORA2 strains.

- N2-Acetyl-L-aminoadipyl-delta-phosphate + NADPH -> N2-Acetyl-L-aminoadipate semialdehyde + NADP+ + phosphate in the cytoplasm. Lysine biosynthesis AAA pathway 2/AcetylCoA to Lysine, encoded by LCAUCD174_RS13270 or WP_003592635.1.
- H2O + Lysopine + NADP+ <-> H+ + L-lysine + NADPH + Pyruvate in the cytoplasm. N2-(D-1-carboxylethyl)-L-lysine:NADP+ oxidoreductase (L-lysine-forming), encoded by WP_003594962.1 or LCAUCD174_RS05335.
- L-Aspartate 4-semialdehyde + Pyruvate <-> 4-hydroxy-tetrahydrodipicolinate + H2O + H+ in the cytoplasm. 4-hydroxy-tetrahydrodipicolinate synthase, encoded by 1051659.3.191.peg.
- 4-hydroxy-tetrahydrodipicolinate + H+ + NADH <-> H2O + NAD+ + 2,3,4,5-Tetrahydrodipicolinate in the cytoplasm. 4-hydroxy-tetrahydrodipicolinate reductase, encoded by 1051659.3.190.peg.
- L-glutamate + H2O + H+ + 2,3,4,5-Tetrahydrodipicolinate -> LL-2,6-Diaminoheptanedioate + 2-Oxoglutarate in the cytoplasm. L,L-diaminopimelate aminotransferase (irreversible), encoded by 1051659.3.193.peg.
- LL-2,6-Diaminoheptanedioate <-> meso-2,6-Diaminoheptanedioate in the cytoplasm. diaminopimelate epimerase (EC 5.1.1.7), encoded by WP_003592633.1 or LCAUCD174_RS13275.
- meso-2,6-Diaminoheptanedioate + H+ -> CO2 + L-lysine in the cytoplasm. diaminopimelate decarboxylase (EC 4.1.1.20), encoded by 1051659.3.2000_21.peg.
- 2-Oxoglutarate + N6-Acetyl-LL-2,6-diaminoheptanedioate <-> N Acetyl L 2 amino 6 oxopimelate + L-glutamate in the cytoplasm. Acetyl-L,L-diaminopimelate aminotransferase (EC 2.6.1.-), encoded by 1051659.3.192.peg.
- L-Aspartate 4-semialdehyde + Pyruvate -> 2,3-Dihydrodipicolinate + 2 H2O + H+ in the cytoplasm. dihydrodipicolinate synthase (EC 4.3.3.7), encoded by WP_003596620.1.
- H2O + N6-Acetyl-LL-2,6-diaminoheptanedioate -> LL-2,6-Diaminoheptanedioate + Acetate in the cytoplasm. N-acetyl-L,L-diaminopimelate deacetylase irreversible, encoded by 1051659.3.196_17.peg.

Genes: 1051659.3.193.peg, 1051659.3.190.peg, 1051659.3.191.peg, LCAUCD174_RS13270, WP_003592635.1, 1051659.3.192.peg, WP_003594962.1, LCAUCD174_RS05335, 1051659.3.196_17.peg, 1051659.3.2000_21.peg, WP_003592633.1, LCAUCD174_RS13275, WP_003596620.1

Subsystem: Lysine metabolism